# Phosphatidylethanolamine Biosynthesis PE(20:2(11Z,14Z)/20:1(11Z)) (PW133138)

Organism: Mus musculus
Category: Metabolic
Propagated by homology from PW016346

## Description
Phosphatidylethanolamines (PE) are a class of phospholipids that incorporate a phosphoric acid headgroup into a diacylglycerol backbone. They are the second most abundant phospholipid in eukaryotic cell membranes, and contrary to phosphatidylcholine, it is concentrated with phosphatidylserine in the cell membrane's inner leaflet. In Homo sapiens, there exist two phosphatidylethanolamine biosynthesis pathways. In the visualization, all enzymes that are dark green in colour are membrane-localized. The first pathway synthesizes phosphatidylethanolamine from ethanolamine via the Kennedy pathway. First, the cytosol-localized enzyme choline/ethanolamine kinase catalyzes the conversion of choline into phosphocholine. Second, choline-phosphate cytidylyltransferase, localized to the endoplasmic reticulum membrane, catalyzes the conversion of phosphocholine to CDP-choline. Last, choline/ethanolaminephosphotransferase catalyzes phosphatidylcholine biosynthesis from CDP-choline. It requires either magnesium or manganese ions as cofactors. Phosphatidylethanolamine is also synthesized from phosphatidylserine at the mitochondrial inner membrane by phosphatidylserine decarboxylase. Phosphatidylserine, itself, is synthesized using a base-exchange reaction with phosphatidylcholine. This reaction is catalyzed by phosphatidylserine synthase which is located in the endoplasmic reticulum membrane.

## Proteins
Ethanolamine-phosphate cytidylyltransferase (Pcyt2, Q922E4)

## Metabolites
Adenosine diphosphate; Adenosine triphosphate; Carbon dioxide; CDP-ethanolamine; Choline; Cytidine monophosphate; Cytidine triphosphate; DG(20:2(11Z,14Z)/20:1(11Z)/0:0); Ethanolamine; Hydrogen Ion; L-Serine; O-Phosphoethanolamine; PC(20:2(11Z,14Z)/20:1(11Z)); PE(20:2(11Z,14Z)/20:1(11Z)); Phosphatidylcholine; PS(20:2(11Z,14Z)/20:1(11Z)); Pyrophosphate

## Reactions among these elements
1. Ethanolamine + Adenosine triphosphate => O-Phosphoethanolamine + Adenosine diphosphate + Hydrogen Ion; enzyme: Choline/ethanolamine kinase (Chka)
2. Cytidine triphosphate + O-Phosphoethanolamine => Pyrophosphate + CDP-ethanolamine; enzyme: Ethanolamine-phosphate cytidylyltransferase (Pcyt2)
3. CDP-ethanolamine + DG(20:2(11Z,14Z)/20:1(11Z)/0:0) => Cytidine monophosphate + PE(20:2(11Z,14Z)/20:1(11Z)); enzyme: Choline/ethanolaminephosphotransferase
4. PC(20:2(11Z,14Z)/20:1(11Z)) + L-Serine => Choline + PS(20:2(11Z,14Z)/20:1(11Z)); enzyme: Phosphatidylserine synthase
5. PS(20:2(11Z,14Z)/20:1(11Z)) => PE(20:2(11Z,14Z)/20:1(11Z)) + Carbon dioxide; enzyme: Phosphatidylserine decarboxylase